LF82 (PaulineGHG/aucomana): [2Fe-2S] iron-sulfur cluster biosynthesis
Organism: an organism or community that the file does not name
3 reactions and 4 genes.

1. cysteine desulfurase (tRNA sulfurtransferase), PLP-dependent
   L-cysteine + a [cysteine desulfurase]-S-sulfanyl-[disordered-form scaffold protein] complex => L-alanine + an S-sulfanyl-[cysteine desulfurase]-S-sulfanyl-[disordered-form scaffold protein] complex  (cytosol)
   Genes: (LF82_2205) or (LF82_1122) or (LF82_0358)

2. cysteine desulfurase (tRNA sulfurtransferase), PLP-dependent
   L-cysteine + an [L-cysteine desulfurase] => L-alanine + an S-sulfanyl-[L-cysteine desulfurase]  (cytosol)
   Genes: (LF82_2205) or (LF82_1122) or (LF82_0358)

3. RXN-14381
   an S-sulfanyl-[L-cysteine desulfurase] + a [disordered-form [Fe-S] cluster scaffold protein] => an S-sulfanyl-[cysteine desulfurase]-[disordered-form scaffold protein] complex  (cytosol)
   Genes: LF82_2199